Ubiquinone and other terpenoid-quinone biosynthesis in Escherichia coli KTE192
Subsystem of AGORA2 Escherichia coli KTE192, a genome-scale metabolic model of Escherichia coli KTE192, version 2.01. It holds 28 reactions and 17 genes.

1. oxidoreductase (2OMMBOX), EC 1.14.13.-
   2-Octaprenyl-3-methyl-6-methoxy-1,4-benzoquinone + Nicotinamide adenine dinucleotide phosphate - reduced + O2 => Water + Nicotinamide adenine dinucleotide phosphate + 2-Octaprenyl-3-methyl-5-hydroxy-6-methoxy-1,4-benzoquinone  (cytosol)
   Genes: 1181738.3.1189_16.peg

2. 3-demethylubiquinone-9 3-o-methyltransferase (DMQMT2), EC 2.1.1.64
   S-Adenosyl-L-methionine + 2-Octaprenyl-3-methyl-5-hydroxy-6-methoxy-1,4-benzoquinone <=> S-Adenosyl-L-homocysteine + Ubiquinone-8  (cytosol)
   Genes: 1181738.3.2789_11.peg or 1181738.3.2789_11.peg

3. S-adenosylmethione,2-demthylmenaquinone methyltransferase (menaquinone 7) (AMMQT72)
   S-Adenosyl-L-homocysteine + Menaquinol 7 + Nicotinamide adenine dinucleotide phosphate => 2-Demethylmenaquinone 7 + S-Adenosyl-L-methionine + Nicotinamide adenine dinucleotide phosphate - reduced  (cytosol)

4. 1,4-dihydroxy-2-naphthoate polyprenyltransferase (DHNAOT7), EC 2.5.1.74
   2-Demethylmenaquinone 7 + Carbon dioxide + Nicotinamide adenine dinucleotide - reduced + Diphosphate => 1,4-Dihydroxy-2-naphthoate + all-trans-Heptaprenyl diphosphate + Nicotinamide adenine dinucleotide  (cytosol)

5. 1,4-dihydroxy-2-naphthoate octaprenyltransferase (DHNAOT)
   1,4-Dihydroxy-2-naphthoate + all-trans-Octaprenyl diphosphate => 2-Demethylmenaquinone 8 + Carbon dioxide + proton + Diphosphate  (cytosol)
   Genes: 1181738.3.4532.peg

6. S-adenosylmethione:2-demthylmenaquinone methyltransferase (menaquinone 8) (AMMQT8r)
   2-Demethylmenaquinone 8 + S-Adenosyl-L-methionine <=> S-Adenosyl-L-homocysteine + proton + Menaquinone 8  (cytosol)
   Genes: 1181738.3.4437.peg

7. 1,4-dihydroxy-2-naphthoate octaprenyltransferase (DHNAOT4), EC 2.5.1.74
   1,4-Dihydroxy-2-naphthoate + proton + all-trans-Octaprenyl diphosphate => 2-Demethylmenaquinol 8 + Carbon dioxide + Diphosphate  (cytosol)

8. S-adenosylmethione:2-demthylmenaquinole methyltransferase (menaquinone 8) (AMMQLT8), EC 2.1.1.163
   2-Demethylmenaquinol 8 + S-Adenosyl-L-methionine => S-Adenosyl-L-homocysteine + proton + Menaquinol 8  (cytosol)

9. 3-Dimethylubiquinonol 3-methyltransferase (DMQMT), EC 2.1.1.64
   2-Octaprenyl-3-methyl-5-hydroxy-6-methoxy-1,4-benzoquinol + S-Adenosyl-L-methionine => S-Adenosyl-L-homocysteine + proton + Ubiquinol-8  (cytosol)

10. 2-octaprenyl-6-hydroxyphenol methylase (OHPHM), EC 2.1.1.222, 2.1.1.64
   2-Octaprenyl-6-hydroxyphenol + S-Adenosyl-L-methionine => 2-Octaprenyl-6-methoxyphenol + S-Adenosyl-L-homocysteine + proton  (cytosol)
   Genes: 1181738.3.2789_11.peg or 1181738.3.2789_11.peg

11. 2-octaprenyl-6-methoxyphenol hydroxylase (2OMPHH), EC 1.14.13.-
   2-Octaprenyl-6-methoxyphenol + O2 => 2-Octaprenyl-6-methoxy-1,4-benzoquinone + Water  (cytosol)
   Genes: 1181738.3.3413.peg

12. 2-octaprenyl-6-methoxyphenol hydroxylase (anaerobic) (OMPHHX3), EC 1.14.13.-
   2-Octaprenyl-6-methoxyphenol + 2 ATP + 3 Water + Nicotinamide adenine dinucleotide => 2-Octaprenyl-6-methoxy-1,4-benzoquinol + 2 ADP + 3 proton + Nicotinamide adenine dinucleotide - reduced + 2 hydrogenphosphate  (cytosol)

13. 2-Octaprenyl-6-methoxy-benzoquinol methylase (OMBZLM), EC 2.1.1.201
   2-Octaprenyl-6-methoxy-1,4-benzoquinol + S-Adenosyl-L-methionine => 2-Octaprenyl-3-methyl-6-methoxy- 1,4-benzoquinol + S-Adenosyl-L-homocysteine + proton  (cytosol)

14. 2-Octaprenyl-3-methyl-6-methoxy-1,4-benzoquinol hydroxylase (anaerobic) (OMMBLHX3), EC 1.14.13.-
   2-Octaprenyl-3-methyl-6-methoxy- 1,4-benzoquinol + 2 ATP + 3 Water + Nicotinamide adenine dinucleotide => 2-Octaprenyl-3-methyl-5-hydroxy-6-methoxy-1,4-benzoquinol + 2 ADP + 3 proton + Nicotinamide adenine dinucleotide - reduced + 2 hydrogenphosphate  (cytosol)

15. Chorismate pyruvate lyase (CHRPL), EC 4.1.3.40
   chorismate => 4-hydroxybenzoate + Pyruvate  (cytosol)
   Genes: 1181738.3.75_1.peg

16. Hydroxybenzoate octaprenyltransferase (HBZOPT), EC 2.5.1.39
   4-hydroxybenzoate + all-trans-Octaprenyl diphosphate => 3-Octaprenyl-4-hydroxybenzoate + Diphosphate  (cytosol)
   Genes: 1181738.3.76_4.peg

17. Octaprenyl-hydroxybenzoate decarboxylase (OPHBDC), EC 4.1.1.-
   3-Octaprenyl-4-hydroxybenzoate + proton => 2-Octaprenylphenol + Carbon dioxide  (cytosol)
   Genes: 1181738.3.4445_6.peg

18. R04987 (NOPHMO), EC 1.14.13.-
   2-Octaprenylphenol + proton + Nicotinamide adenine dinucleotide phosphate - reduced + O2 => 2-Octaprenyl-6-hydroxyphenol + Water + Nicotinamide adenine dinucleotide phosphate  (cytosol)
   Genes: 1181738.3.3412.peg

19. 2-Octaprenylphenol hydroxylase (anaerobic) (OPHHX3)
   2-Octaprenylphenol + 2 ATP + 3 Water + Nicotinamide adenine dinucleotide => 2-Octaprenyl-6-hydroxyphenol + 2 ADP + 3 proton + Nicotinamide adenine dinucleotide - reduced + 2 hydrogenphosphate  (cytosol)

20. 2 succinyl 6 hydroxy 2 4 cyclohexadiene 1 carboxylate synthase (2S6HCC), EC 4.2.99.20, 2.2.1.9
   2-Oxoglutarate + proton + Isochorismate <=> 2-Succinyl-6-hydroxy-2,4-cyclohexadiene-1-carboxylate + Carbon dioxide + Pyruvate  (cytosol)

21. O-succinylbenzoate-CoA synthase (SUCBZS), EC 4.2.1.-
   2-Succinyl-6-hydroxy-2,4-cyclohexadiene-1-carboxylate => Water + o-Succinylbenzoate  (cytosol)
   Genes: 1181738.3.2822.peg

22. o-succinylbenzoate-CoA ligase (SUCBZL), EC 6.2.1.26
   ATP + Coenzyme A + o-Succinylbenzoate => AMP + Diphosphate + O-Succinylbenzoyl-CoA  (cytosol)
   Genes: 1181738.3.2821.peg

23. 1,4-dihydroxy-2-naphthoyl-CoA synthase (DHNAS)
   proton + O-Succinylbenzoyl-CoA => 1,4-Dihydroxy-2-naphthoyl-CoA + Water  (cytosol)
   Genes: A13U_RS08530

24. 1,4-dihydroxy-2-naphthoyl-CoA hydrolase (NCOAH)
   1,4-Dihydroxy-2-naphthoyl-CoA + Water => Coenzyme A + 1,4-Dihydroxy-2-naphthoate + proton  (cytosol)
   Genes: 1181738.3.2129.peg

25. naphthoate synthase (NPHS), EC 4.1.3.36
   O-Succinylbenzoyl-CoA => Coenzyme A + 1,4-Dihydroxy-2-naphthoate  (cytosol)
   Genes: 1181738.3.2823.peg

26. isochorismate synthase (ICHORS), EC 5.4.99.6
   chorismate <=> Isochorismate  (cytosol)
   Genes: 1181738.3.2826.peg

27. 2-succinyl-5-enolpyruvyl-6-hydroxy-3-cyclohexene-1-carboxylic-acid synthase (SEPHCHS), EC 2.2.1.9
   2-Oxoglutarate + proton + Isochorismate => 2-Succinyl-5-enolpyruvyl-6-hydroxy-3-cyclohexene-1-carboxylate + Carbon dioxide  (cytosol)
   Genes: 1181738.3.2825.peg

28. 2-succinyl-6-hydroxy-2,4-cyclohexadiene-1-carboxylate synthase (SHCHCS3), EC 4.2.99.20
   2-Succinyl-5-enolpyruvyl-6-hydroxy-3-cyclohexene-1-carboxylate => 2-Succinyl-6-hydroxy-2,4-cyclohexadiene-1-carboxylate + Pyruvate  (cytosol)
   Genes: 1181738.3.2824.peg

Genes: 1181738.3.1189_16.peg, 1181738.3.3413.peg, 1181738.3.4437.peg, 1181738.3.75_1.peg, 1181738.3.4532.peg, A13U_RS08530, 1181738.3.2789_11.peg, 1181738.3.76_4.peg, 1181738.3.2826.peg, 1181738.3.2129.peg, 1181738.3.3412.peg, 1181738.3.2823.peg, 1181738.3.4445_6.peg, 1181738.3.2825.peg, 1181738.3.2824.peg, 1181738.3.2821.peg, 1181738.3.2822.peg